Cardiolipin Biosynthesis CL(a-15:0/18:0/i-21:0/22:0) (SMP0697382)

Organism: Rattus norvegicus
Category: Metabolite Pathway / Metabolic
Propagated by homology from SMP0239861

Summary
Cardiolipin (CL) is an important component of the inner mitochondrial membrane where it constitutes about 20% of the total lipid composition. It is essential for the optimal function of numerous enzymes that are involved in mitochondrial energy metabolism (Wikipedia). Cardiolipin biosynthesis occurs mainly in the mitochondria, but there also exists an alternative synthesis route for CDP-diacylglycerol that takes place in the endoplasmic reticulum. This second route may supplement this pathway. All membrane-localized enzymes are coloured dark green in the image. First, dihydroxyacetone phosphate (or glycerone phosphate) from glycolysis is used by the cytosolic enzyme glycerol-3-phosphate dehydrogenase [NAD(+)] to synthesize sn-glycerol 3-phosphate. Second, the mitochondrial outer membrane enzyme glycerol-3-phosphate acyltransferase esterifies an acyl-group to the sn-1 position of sn-glycerol 3-phosphate to form 1-acyl-sn-glycerol 3-phosphate (lysophosphatidic acid or LPA). Third, the enzyme 1-acyl-sn-glycerol-3-phosphate acyltransferase converts LPA into phosphatidic acid (PA or 1,2-diacyl-sn-glycerol 3-phosphate) by esterifying an acyl-group to the sn-2 position of the glycerol backbone. PA is then transferred to the inner mitochondrial membrane to continue cardiolipin synthesis. Fourth, magnesium-dependent phosphatidate cytidylyltransferase catalyzes the conversion of PA into CDP-diacylglycerol. Fifth, CDP-diacylglycerol--glycerol-3-phosphate 3-phosphatidyltransferase synthesizes phosphatidylglycerophosphate (PGP). Sixth, phosphatidylglycerophosphatase and protein-tyrosine phosphatase dephosphorylates PGP to form phosphatidylglycerol (PG). Last, cardiolipin synthase catalyzes the synthesis of cardiolipin by transferring a phosphatidyl group from a second CDP-diacylglycerol to PG. It requires a divalent metal cation cofactor.

References
PMID 15057822, PMID 22673903, PMID 15489334, PMID 15632090